Cardiolipin Biosynthesis CL(i-14:0/i-15:0/i-19:0/23:0) (PW539026)

Organism: Mus musculus
Category: Metabolic
Propagated by homology from PW450464

Description
Cardiolipin (CL) is an important component of the inner mitochondrial membrane where it constitutes about 20% of the total lipid composition. It is essential for the optimal function of numerous enzymes that are involved in mitochondrial energy metabolism (Wikipedia). Cardiolipin biosynthesis occurs mainly in the mitochondria, but there also exists an alternative synthesis route for CDP-diacylglycerol that takes place in the endoplasmic reticulum. This second route may supplement this pathway. All membrane-localized enzymes are coloured dark green in the image. First, dihydroxyacetone phosphate (or glycerone phosphate) from glycolysis is used by the cytosolic enzyme glycerol-3-phosphate dehydrogenase [NAD(+)] to synthesize sn-glycerol 3-phosphate. Second, the mitochondrial outer membrane enzyme glycerol-3-phosphate acyltransferase esterifies an acyl-group to the sn-1 position of sn-glycerol 3-phosphate to form 1-acyl-sn-glycerol 3-phosphate (lysophosphatidic acid or LPA). Third, the enzyme 1-acyl-sn-glycerol-3-phosphate acyltransferase converts LPA into phosphatidic acid (PA or 1,2-diacyl-sn-glycerol 3-phosphate) by esterifying an acyl-group to the sn-2 position of the glycerol backbone. PA is then transferred to the inner mitochondrial membrane to continue cardiolipin synthesis. Fourth, magnesium-dependent phosphatidate cytidylyltransferase catalyzes the conversion of PA into CDP-diacylglycerol. Fifth, CDP-diacylglycerol--glycerol-3-phosphate 3-phosphatidyltransferase synthesizes phosphatidylglycerophosphate (PGP). Sixth, phosphatidylglycerophosphatase and protein-tyrosine phosphatase dephosphorylates PGP to form phosphatidylglycerol (PG). Last, cardiolipin synthase catalyzes the synthesis of cardiolipin by transferring a phosphatidyl group from a second CDP-diacylglycerol to PG. It requires a divalent metal cation cofactor.

Reactions among these elements
1. Dihydroxyacetone phosphate + NADH => Glycerol 3-phosphate + NAD; enzyme: Glycerol-3-phosphate dehydrogenase [NAD(+)], cytoplasmic (Gpd1)
2. Isotetradecanoyl-CoA + Glycerol 3-phosphate => Coenzyme A + LysoPA(i-14:0/0:0); enzyme: Glycerol-3-phosphate acyltransferase
3. LysoPA(i-14:0/0:0) + Isopentadecanoyl-CoA => PA(i-14:0/i-15:0) + Coenzyme A; enzyme: 1-Acyl-sn-glycerol-3-phosphate acyltransferase epsilon
4. Cytidine triphosphate + PA(i-14:0/i-15:0) => Pyrophosphate + CDP-DG(i-14:0/i-15:0); enzyme: Phosphatidate cytidylyltransferase 2
5. CDP-DG(i-14:0/i-15:0) + Glycerol 3-phosphate => PGP(i-14:0/i-15:0) + Cytidine monophosphate; enzyme: CDP-diacylglycerol--glycerol-3-phosphate 3-phosphatidyltransferase, mitochondrial

Proteins
Glycerol-3-phosphate dehydrogenase [NAD(+)], cytoplasmic (Gpd1, P13707); Glycerol-3-phosphate dehydrogenase [NAD(+)], cytoplasmic (Gpd1, Q5DTS5); 1-Acyl-sn-glycerol-3-phosphate acyltransferase epsilon (Agpat5, Q9D1E8); 1-acyl-sn-glycerol-3-phosphate acyltransferase epsilon (Agpat5, Q8CGN6); Phosphatidate cytidylyltransferase 2 (Cds2, Q99L43); Phosphatidate cytidylyltransferase 2 (Cds2, Q6NSU1); CDP-diacylglycerol--glycerol-3-phosphate 3-phosphatidyltransferase, mitochondrial (Pgs1, Q8BHF7); CDP-diacylglycerol--glycerol-3-phosphate 3-phosphatidyltransferase, mitochondrial (Pgs1, Q8R4R7); Phosphatidylglycerophosphatase and protein-tyrosine phosphatase 1 (Ptpmt1, Q66GT5); Phosphatidylglycerophosphatase and protein-tyrosine phosphatase 1 (Ptpmt1, Q9D622); Glycerol-3-phosphate acyltransferase; Cardiolipin synthase

Genes in the diagram
Gpam, Crls1

Metabolites
CDP-DG(i-14:0/i-15:0); Coenzyme A; Cytidine monophosphate; Cytidine triphosphate; Dihydroxyacetone phosphate; Glycerol 3-phosphate; Hydrogen Ion; Isopentadecanoyl-CoA; Isotetradecanoyl-CoA; LysoPA(i-14:0/0:0); NAD; NADH; PA(i-14:0/i-15:0); PG(16:0/16:0); PGP(i-14:0/i-15:0); Phosphate; Pyrophosphate; Water